# Peptidoglycan biosynthesis - Klebsiella pneumoniae subsp. pneumoniae KPNIH31
KEGG pathway kpy00550
Organism: Klebsiella pneumoniae subsp. pneumoniae KPNIH31 (Prokaryotes > Bacteria > Enterobacteria > Klebsiella)
The steps and any description are KEGG's general ones. This genome's genes are matched to them by orthology.
Class: Metabolism > Glycan biosynthesis and metabolism

## Reactions
  UDP-N-acetyl-alpha-D-glucosamine => UDP-N-acetyl-3-(1-carboxyvinyl)-D-glucosamine. Phosphoenolpyruvate + UDP-N-acetyl-alpha-D-glucosamine <=> UDP-N-acetyl-3-(1-carboxyvinyl)-D-glucosamine + Orthophosphate (R00660, EC 2.5.1.7). Catalysed by UDP-N-acetylglucosamine 1-carboxyvinyltransferase: KPNIH31_22980.
  UDP-N-acetyl-3-(1-carboxyvinyl)-D-glucosamine => UDP-N-acetylmuramate. UDP-N-acetylmuramate + NAD+ <=> UDP-N-acetyl-3-(1-carboxyvinyl)-D-glucosamine + NADH + H+ (R03191, EC 1.3.1.98). Catalysed by UDP-N-acetylmuramate dehydrogenase: murB (KPNIH31_01055).
  UDP-N-acetylmuramate => UDP-N-acetylmuramoyl-L-alanine. ATP + UDP-N-acetylmuramate + L-Alanine <=> ADP + Orthophosphate + UDP-N-acetylmuramoyl-L-alanine (R03193, EC 6.3.2.8). Catalysed by UDP-N-acetylmuramate--alanine ligase: KPNIH31_03715.
  UDP-N-acetylmuramoyl-L-alanine => UDP-N-acetylmuramoyl-L-alanyl-D-glutamate. ATP + UDP-N-acetylmuramoyl-L-alanine + D-Glutamate <=> ADP + Orthophosphate + UDP-N-acetylmuramoyl-L-alanyl-D-glutamate (R02783, EC 6.3.2.9). Catalysed by UDP-N-acetylmuramoylalanine--D-glutamate ligase: murD (KPNIH31_03730).
  UDP-N-acetylmuramoyl-L-alanyl-gamma-D-glutamyl-L-lysine + D-Alanyl-D-alanine => UDPMurNAc(oyl-L-Ala-D-gamma-Glu-L-Lys-D-Ala-D-Ala). ATP + UDP-N-acetylmuramoyl-L-alanyl-gamma-D-glutamyl-L-lysine + D-Alanyl-D-alanine <=> ADP + Orthophosphate + UDPMurNAc(oyl-L-Ala-D-gamma-Glu-L-Lys-D-Ala-D-Ala) (R04573, EC 6.3.2.10). Catalysed by UDP-N-acetylmuramoyl-tripeptide--D-alanyl-D-alanine ligase: murF (KPNIH31_03740).
  UDPMurNAc(oyl-L-Ala-D-gamma-Glu-L-Lys-D-Ala-D-Ala) + di-trans,poly-cis-Undecaprenyl phosphate => MurAc(oyl-L-Ala-D-gamma-Glu-L-Lys-D-Ala-D-Ala)-diphospho-undecaprenol. UDPMurNAc(oyl-L-Ala-D-gamma-Glu-L-Lys-D-Ala-D-Ala) + di-trans,poly-cis-Undecaprenyl phosphate <=> UMP + MurAc(oyl-L-Ala-D-gamma-Glu-L-Lys-D-Ala-D-Ala)-diphospho-undecaprenol (R05629, EC 2.7.8.13). Catalysed by phospho-N-acetylmuramoyl-pentapeptide-transferase: mraY (KPNIH31_03735).
  MurAc(oyl-L-Ala-D-gamma-Glu-L-Lys-D-Ala-D-Ala)-diphospho-undecaprenol => Undecaprenyl-diphospho-N-acetylmuramoyl-(N-acetylglucosamine)-L-alanyl-gamma-D-glutamyl-L-lysyl-D-alanyl-D-alanine. MurAc(oyl-L-Ala-D-gamma-Glu-L-Lys-D-Ala-D-Ala)-diphospho-undecaprenol + UDP-N-acetyl-alpha-D-glucosamine <=> Undecaprenyl-diphospho-N-acetylmuramoyl-(N-acetylglucosamine)-L-alanyl-gamma-D-glutamyl-L-lysyl-D-alanyl-D-alanine + UDP (R05662, EC 2.4.1.227). Catalysed by UDP-N-acetylglucosamine--N-acetylmuramyl-(pentapeptide) pyrophosphoryl-undecaprenol N-acetylglucosamine transferase: murG (KPNIH31_03720).
  UDP-N-acetylmuramoyl-L-alanyl-D-glutamate => UDP-N-acetylmuramoyl-L-alanyl-gamma-D-glutamyl-meso-2,6-diaminopimelate. ATP + UDP-N-acetylmuramoyl-L-alanyl-D-glutamate + meso-2,6-Diaminoheptanedioate <=> ADP + Orthophosphate + UDP-N-acetylmuramoyl-L-alanyl-gamma-D-glutamyl-meso-2,6-diaminopimelate (R02788, EC 6.3.2.13). Catalysed by UDP-N-acetylmuramoyl-L-alanyl-D-glutamate--2,6-diaminopimelate ligase: murE (KPNIH31_03745).
  UDP-N-acetylmuramoyl-L-alanyl-gamma-D-glutamyl-meso-2,6-diaminopimelate + D-Alanyl-D-alanine => UDP-N-acetylmuramoyl-L-alanyl-D-glutamyl-6-carboxy-L-lysyl-D-alanyl-D-alanine. ATP + UDP-N-acetylmuramoyl-L-alanyl-gamma-D-glutamyl-meso-2,6-diaminopimelate + D-Alanyl-D-alanine <=> ADP + Orthophosphate + UDP-N-acetylmuramoyl-L-alanyl-D-glutamyl-6-carboxy-L-lysyl-D-alanyl-D-alanine (R04617, EC 6.3.2.10). Catalysed by UDP-N-acetylmuramoyl-tripeptide--D-alanyl-D-alanine ligase: murF.
  UDP-N-acetylmuramoyl-L-alanyl-D-glutamyl-6-carboxy-L-lysyl-D-alanyl-D-alanine + di-trans,poly-cis-Undecaprenyl phosphate => Undecaprenyl-diphospho-N-acetylmuramoyl-L-alanyl-D-glutamyl-meso-2,6-diaminopimeloyl-D-alanyl-D-alanine. UDP-N-acetylmuramoyl-L-alanyl-D-glutamyl-6-carboxy-L-lysyl-D-alanyl-D-alanine + di-trans,poly-cis-Undecaprenyl phosphate <=> UMP + Undecaprenyl-diphospho-N-acetylmuramoyl-L-alanyl-D-glutamyl-meso-2,6-diaminopimeloyl-D-alanyl-D-alanine (R05630, EC 2.7.8.13). Catalysed by phospho-N-acetylmuramoyl-pentapeptide-transferase: mraY.
  Undecaprenyl-diphospho-N-acetylmuramoyl-L-alanyl-D-glutamyl-meso-2,6-diaminopimeloyl-D-alanyl-D-alanine => Undecaprenyl-diphospho-N-acetylmuramoyl-(N-acetylglucosamine)-L-alanyl-D-glutamyl-meso-2,6-diaminopimeloyl-D-alanyl-D-alanine. Undecaprenyl-diphospho-N-acetylmuramoyl-L-alanyl-D-glutamyl-meso-2,6-diaminopimeloyl-D-alanyl-D-alanine + UDP-N-acetyl-alpha-D-glucosamine <=> Undecaprenyl-diphospho-N-acetylmuramoyl-(N-acetylglucosamine)-L-alanyl-D-glutamyl-meso-2,6-diaminopimeloyl-D-alanyl-D-alanine + UDP (R05032, EC 2.4.1.227). Catalysed by UDP-N-acetylglucosamine--N-acetylmuramyl-(pentapeptide) pyrophosphoryl-undecaprenol N-acetylglucosamine transferase: murG.
  UDP-N-acetyl-3-(1-carboxyvinyl)-D-glucosamine => UDP-N-acetylmuramate. UDP-N-acetylmuramate + NADP+ <=> UDP-N-acetyl-3-(1-carboxyvinyl)-D-glucosamine + NADPH + H+ (R03192, EC 1.3.1.98). Catalysed by UDP-N-acetylmuramate dehydrogenase: murB.
  D-Alanine <=> D-Alanyl-D-alanine. ATP + 2 D-Alanine <=> ADP + Orthophosphate + D-Alanyl-D-alanine (R01150, EC 6.3.2.4). Catalysed by D-alanine-D-alanine ligase: ddl (KPNIH31_03710), KPNIH31_05700.
  trans,trans-Farnesyl diphosphate => di-trans,poly-cis-Undecaprenyl diphosphate. trans,trans-Farnesyl diphosphate + 8 Isopentenyl diphosphate <=> di-trans,poly-cis-Undecaprenyl diphosphate + 8 Diphosphate (R06447, EC 2.5.1.31). Catalysed by undecaprenyl diphosphate synthase: KPNIH31_03215.
  di-trans,poly-cis-Undecaprenyl diphosphate => di-trans,poly-cis-Undecaprenyl phosphate. di-trans,poly-cis-Undecaprenyl diphosphate + H2O <=> di-trans,poly-cis-Undecaprenyl phosphate + Orthophosphate (R05627, EC 3.6.1.27). Catalysed by undecaprenyl-diphosphatase: KPNIH31_22035; undecaprenyl-diphosphatase: KPNIH31_08660.

## Other genes on the map
  mtgA (KPNIH31_23070): peptidoglycan transglycosylase [K03814; EC 2.4.99.28]
  mrcA (KPNIH31_23855): penicillin-binding protein 1A [K05366; EC 2.4.99.28, 3.4.16.4]
  mrcB (KPNIH31_03330): bifunctional glycosyl transferase/transpeptidase [K05365; EC 2.4.99.28, 3.4.16.4]
  KPNIH31_19010: penicillin-binding protein 1C [K05367; EC 2.4.99.28]
  KPNIH31_03725: flippase [K03588; EC 2.4.99.28]
  KPNIH31_07590: cell wall shape-determining protein [K05837; EC 2.4.99.28]
  KPNIH31_07595: penicillin-binding protein 2 [K05515; EC 3.4.16.4]
  KPNIH31_13240: penicillin-binding protein [K05515; EC 3.4.16.4]
  KPNIH31_03750: cell division protein FtsI [K03587; EC 3.4.16.4]
  KPNIH31_16095: peptidoglycan synthase [K03587; EC 3.4.16.4]
  KPNIH31_07580: D-alanyl-D-alanine carboxypeptidase [K07258; EC 3.4.16.4]
  KPNIH31_08650: peptidase M15 [K07258; EC 3.4.16.4]
  KPNIH31_16805: D-alanyl-D-alanine carboxypeptidase [K07258; EC 3.4.16.4]
  KPNIH31_22945: D-alanyl-D-alanine carboxypeptidase [K07259; EC 3.4.16.4, 3.4.21.-]
